# Cardiolipin Biosynthesis CL(11:0/16:0/a-21:0/25:0) (SMP0184785)

Organism: Homo sapiens
Category: Metabolite Pathway / Metabolic

## Description
Cardiolipin (CL) is an important component of the inner mitochondrial membrane where it constitutes about 20% of the total lipid composition. It is essential for the optimal function of numerous enzymes that are involved in mitochondrial energy metabolism (Wikipedia). Cardiolipin biosynthesis occurs mainly in the mitochondria, but there also exists an alternative synthesis route for CDP-diacylglycerol that takes place in the endoplasmic reticulum. This second route may supplement this pathway. All membrane-localized enzymes are coloured dark green in the image. First, dihydroxyacetone phosphate (or glycerone phosphate) from glycolysis is used by the cytosolic enzyme glycerol-3-phosphate dehydrogenase [NAD(+)] to synthesize sn-glycerol 3-phosphate. Second, the mitochondrial outer membrane enzyme glycerol-3-phosphate acyltransferase esterifies an acyl-group to the sn-1 position of sn-glycerol 3-phosphate to form 1-acyl-sn-glycerol 3-phosphate (lysophosphatidic acid or LPA). Third, the enzyme 1-acyl-sn-glycerol-3-phosphate acyltransferase converts LPA into phosphatidic acid (PA or 1,2-diacyl-sn-glycerol 3-phosphate) by esterifying an acyl-group to the sn-2 position of the glycerol backbone. PA is then transferred to the inner mitochondrial membrane to continue cardiolipin synthesis. Fourth, magnesium-dependent phosphatidate cytidylyltransferase catalyzes the conversion of PA into CDP-diacylglycerol. Fifth, CDP-diacylglycerol--glycerol-3-phosphate 3-phosphatidyltransferase synthesizes phosphatidylglycerophosphate (PGP). Sixth, phosphatidylglycerophosphatase and protein-tyrosine phosphatase dephosphorylates PGP to form phosphatidylglycerol (PG). Last, cardiolipin synthase catalyzes the synthesis of cardiolipin by transferring a phosphatidyl group from a second CDP-diacylglycerol to PG. It requires a divalent metal cation cofactor.

## References
PMID 16678169, PMID 21173190, PMID 22409430, PMID 18238778, PMID 24549054, PMID 7772607, PMID 14702039, PMID 17974005